A KEGG organism pathway
Organism: Pseudomonas entomophila (Prokaryotes > Bacteria > other Gammaproteobacteria > Pseudomonas) (part 10 of 10)
Projected from a reference pathway through KEGG orthologs, so not all of it need apply to this organism.

## Further reactions
O-Acetyl-L-homoserine <=> L-Homoserine. Acetyl-CoA + L-Homoserine <=> CoA + O-Acetyl-L-homoserine (R01776, EC 2.3.1.31). Catalysed by homoserine O-acetyltransferase/O-succinyltransferase: metX.
Quinate <=> 3-Dehydroquinate. Quinate + NAD+ <=> 3-Dehydroquinate + NADH + H+ (R01872, EC 1.1.1.24). Catalysed by quinate/shikimate dehydrogenase (NAD+): PSEEN2020.
Quinate <=> 3-Dehydroquinate. Quinate + PQQ <=> PQQH2 + 3-Dehydroquinate (R01873, EC 1.1.5.8). Catalysed by quinate dehydrogenase (quinone): quiA.
O-Acetyl-L-homoserine <=> L-Homocysteine. O-Acetyl-L-homoserine + Thiosulfate + Thioredoxin + H+ <=> L-Homocysteine + Sulfite + Thioredoxin disulfide + Acetate (R02026). Catalysed by O-acetylhomoserine (thiol)-lyase: metY.
Imidazole-4-acetaldehyde <=> Imidazole-4-acetate. Imidazole-4-acetaldehyde + NAD+ + H2O <=> Imidazole-4-acetate + NADH + H+ (R04065, EC 1.2.1.3). Catalysed by aldehyde dehydrogenase (NAD+): PSEEN2586.
N-Methylhistamine <=> Methylimidazole acetaldehyde. N-Methylhistamine + H2O + Oxygen <=> Methylimidazole acetaldehyde + Ammonia + Hydrogen peroxide (R04674, EC 1.4.3.4). Catalysed by monoamine oxidase: PSEEN5045.
Nicotinamide-beta-riboside <=> Nicotinamide D-ribonucleotide. Nicotinamide D-ribonucleotide + H2O <=> Nicotinamide-beta-riboside + Orthophosphate (R02323, EC 3.1.3.5). Catalysed by 5'-nucleotidase: PSEEN1936; 5'/3'-nucleotidase: surE.
Nicotinamide D-ribonucleotide <=> NAD+. NAD+ + H2O <=> AMP + Nicotinamide D-ribonucleotide (R00103, EC 3.6.1.22, 3.6.1.9). Catalysed by NAD+ diphosphatase: PSEEN2184; nucleoside triphosphate diphosphatase: conserved hypothetical protein.
Nicotinamide D-ribonucleotide <=> NAD+. ATP + Nicotinamide D-ribonucleotide <=> Diphosphate + NAD+ (R00137, EC 2.7.7.18). Catalysed by nicotinate-nucleotide adenylyltransferase: nadD.
Nicotinamide D-ribonucleotide <=> Nicotinate D-ribonucleotide. Nicotinamide D-ribonucleotide + H2O <=> Nicotinate D-ribonucleotide + Ammonia (R02322, EC 3.5.1.42). Catalysed by nicotinamide-nucleotide amidase: conserved hypothetical protein (PSEEN4129).
Deoxyuridine <=> dUMP. dUMP + H2O <=> Deoxyuridine + Orthophosphate (R02102, EC 3.1.3.5). Catalysed by 5'-nucleotidase: PSEEN1936; 5'/3'-nucleotidase: surE.
(R)-S-Lactoylglutathione <=> Methylglyoxal. (R)-S-Lactoylglutathione <=> Glutathione + Methylglyoxal (R02530, EC 4.4.1.5). Catalysed by lactoylglutathione lyase: gloA (PSEEN3212).
beta-D-Fructose 6-phosphate <=> alpha-D-Glucose 6-phosphate. alpha-D-Glucose 6-phosphate <=> beta-D-Fructose 6-phosphate (R02740, EC 5.3.1.9). Catalysed by glucose-6-phosphate isomerase: pgi.
2-Deoxy-D-ribose 5-phosphate <=> Deoxyribose. 2-Deoxy-D-ribose 5-phosphate + ADP <=> Deoxyribose + ATP (R02750, EC 2.7.1.15). Catalysed by ribokinase: PSEEN1956.
3-Oxoacyl-[acyl-carrier protein] <=> (3R)-3-Hydroxyacyl-[acyl-carrier protein]. (3R)-3-Hydroxyacyl-[acyl-carrier protein] + NADP+ <=> 3-Oxoacyl-[acyl-carrier protein] + NADPH + H+ (R02767, EC 1.1.1.100). Catalysed by 3-oxoacyl-[acyl-carrier protein] reductase: PSEEN0346, PSEEN0663, PSEEN1557, fabG, PSEEN2587, PSEEN3111.
(3R)-3-Hydroxyacyl-[acyl-carrier protein] <=> trans-2,3-Dehydroacyl-[acyl-carrier protein]. (3R)-3-Hydroxyacyl-[acyl-carrier protein] <=> trans-2,3-Dehydroacyl-[acyl-carrier protein] + H2O (R10208, EC 4.2.1.59). Catalysed by 3-hydroxyacyl-[acyl-carrier protein] dehydratase / trans-2-decenoyl-[acyl-carrier protein] isomerase: fabA; 3-hydroxyacyl-[acyl-carrier-protein] dehydratase: fabZ.
UDP-N-acetylmuramoyl-L-alanine <=> UDP-N-acetylmuramoyl-L-alanyl-D-glutamate. ATP + UDP-N-acetylmuramoyl-L-alanine + D-Glutamate <=> ADP + Orthophosphate + UDP-N-acetylmuramoyl-L-alanyl-D-glutamate (R02783, EC 6.3.2.9). Catalysed by UDP-N-acetylmuramoylalanine--D-glutamate ligase: murD (PSEEN4487).
UDP-N-acetylmuramoyl-L-alanyl-gamma-D-glutamyl-L-lysine <=> UDPMurNAc(oyl-L-Ala-D-gamma-Glu-L-Lys-D-Ala-D-Ala). ATP + UDP-N-acetylmuramoyl-L-alanyl-gamma-D-glutamyl-L-lysine + D-Alanyl-D-alanine <=> ADP + Orthophosphate + UDPMurNAc(oyl-L-Ala-D-gamma-Glu-L-Lys-D-Ala-D-Ala) (R04573, EC 6.3.2.10). Catalysed by UDP-N-acetylmuramoyl-tripeptide--D-alanyl-D-alanine ligase: murF.
UDPMurNAc(oyl-L-Ala-D-gamma-Glu-L-Lys-D-Ala-D-Ala) <=> MurAc(oyl-L-Ala-D-gamma-Glu-L-Lys-D-Ala-D-Ala)-diphospho-undecaprenol. UDPMurNAc(oyl-L-Ala-D-gamma-Glu-L-Lys-D-Ala-D-Ala) + di-trans,poly-cis-Undecaprenyl phosphate <=> UMP + MurAc(oyl-L-Ala-D-gamma-Glu-L-Lys-D-Ala-D-Ala)-diphospho-undecaprenol (R05629, EC 2.7.8.13). Catalysed by phospho-N-acetylmuramoyl-pentapeptide-transferase: mraY.
MurAc(oyl-L-Ala-D-gamma-Glu-L-Lys-D-Ala-D-Ala)-diphospho-undecaprenol <=> Undecaprenyl-diphospho-N-acetylmuramoyl-(N-acetylglucosamine)-L-alanyl-gamma-D-glutamyl-L-lysyl-D-alanyl-D-alanine. MurAc(oyl-L-Ala-D-gamma-Glu-L-Lys-D-Ala-D-Ala)-diphospho-undecaprenol + UDP-N-acetyl-alpha-D-glucosamine <=> Undecaprenyl-diphospho-N-acetylmuramoyl-(N-acetylglucosamine)-L-alanyl-gamma-D-glutamyl-L-lysyl-D-alanyl-D-alanine + UDP (R05662, EC 2.4.1.227). Catalysed by UDP-N-acetylglucosamine--N-acetylmuramyl-(pentapeptide) pyrophosphoryl-undecaprenol N-acetylglucosamine transferase: murG.
XTP <=> Xanthosine 5'-phosphate. XTP + H2O <=> Xanthosine 5'-phosphate + Diphosphate (R02720, EC 3.6.1.66). Catalysed by XTP/dITP diphosphohydrolase: rdgB.
5-Hydroxyindoleacetaldehyde <=> Serotonin. Serotonin + H2O + Oxygen <=> 5-Hydroxyindoleacetaldehyde + Ammonia + Hydrogen peroxide (R02908, EC 1.4.3.4). Catalysed by monoamine oxidase: PSEEN5045.
Pantetheine <=> Pantetheine 4'-phosphate. ATP + Pantetheine <=> ADP + Pantetheine 4'-phosphate (R02971, EC 2.7.1.33). Catalysed by type III pantothenate kinase: putative transcriptional activator.
UDP-N-acetylmuramoyl-L-alanine <=> UDP-N-acetylmuramate. ATP + UDP-N-acetylmuramate + L-Alanine <=> ADP + Orthophosphate + UDP-N-acetylmuramoyl-L-alanine (R03193, EC 6.3.2.8). Catalysed by UDP-N-acetylmuramate--alanine ligase: murC (PSEEN4484).
4-Trimethylammoniobutanal <=> 4-Trimethylammoniobutanoate. 4-Trimethylammoniobutanal + NAD+ + H2O <=> 4-Trimethylammoniobutanoate + NADH + H+ (R03283, EC 1.2.1.3). Catalysed by aldehyde dehydrogenase (NAD+): PSEEN2586.
2-Carboxy-2,5-dihydro-5-oxofuran-2-acetate <=> 3-Carboxy-cis,cis-muconate (R03307, EC 5.5.1.2). Catalysed by 3-carboxy-cis,cis-muconate cycloisomerase: pcaB (PSEEN1167).
3-Carboxy-cis,cis-muconate <=> 3,4-Dihydroxybenzoate. 3,4-Dihydroxybenzoate + Oxygen <=> 3-Carboxy-cis,cis-muconate (R01631, EC 1.13.11.3). Catalysed by protocatechuate 3,4-dioxygenase, alpha subunit: pcaG (PSEEN4783); protocatechuate 3,4-dioxygenase, beta subunit: pcaH (PSEEN4784).
2-Carboxy-2,5-dihydro-5-oxofuran-2-acetate <=> 2-Oxo-2,3-dihydrofuran-5-acetate. 2-Carboxy-2,5-dihydro-5-oxofuran-2-acetate <=> 2-Oxo-2,3-dihydrofuran-5-acetate + CO2 (R03470, EC 4.1.1.44). Catalysed by 4-carboxymuconolactone decarboxylase: PSEEN1068, pcaC (PSEEN1169), PSEEN2030.
3'-AMP <=> Adenosine. 3'-AMP + H2O <=> Adenosine + Orthophosphate (R01562, EC 3.1.3.6). Catalysed by 5'/3'-nucleotidase: surE.
3'-UMP <=> Uridine. 3'-UMP + H2O <=> Uridine + Orthophosphate (R01877, EC 3.1.3.6). Catalysed by 5'/3'-nucleotidase: surE.
Cyanate <=> Carbamate. Cyanate + H+ + HCO3- <=> CO2 + Carbamate (R03546, EC 4.2.1.104). Catalysed by cyanate lyase: cynS (PSEEN3599).
Carbamate <=> Carbamoyl phosphate. ATP + Carbamate <=> ADP + Carbamoyl phosphate (R01395, EC 2.7.2.2, 6.3.5.5). Catalysed by carbamate kinase: arcC; carbamoyl-phosphate synthase large subunit: PSEEN0256, carB; carbamoyl-phosphate synthase small subunit: carA.
Hydrogen selenide <=> Selenophosphoric acid. ATP + Hydrogen selenide + H2O <=> AMP + Selenophosphoric acid + Orthophosphate (R03595, EC 2.7.9.3). Catalysed by selenide, water dikinase: selD (PSEEN0991).
Selenophosphoric acid <=> L-Selenocysteinyl-tRNA(Sec). L-Seryl-tRNA(Sec) + Selenophosphoric acid <=> L-Selenocysteinyl-tRNA(Sec) + Orthophosphate (R08219, EC 2.9.1.1). Catalysed by L-seryl-tRNA(Ser) seleniumtransferase: selA (PSEEN0568).
Glutaminyl-tRNA <=> L-Glutamine. ATP + L-Glutamine + tRNA(Gln) <=> AMP + Diphosphate + Glutaminyl-tRNA (R03652, EC 6.1.1.18). Catalysed by glutaminyl-tRNA synthetase: glnS (PSEEN2086).
Aminoacetone <=> Methylglyoxal. Aminoacetone + H2O + Oxygen <=> Methylglyoxal + Ammonia + Hydrogen peroxide (R02529, EC 1.4.3.4). Catalysed by monoamine oxidase: PSEEN5045.
Phylloquinone <=> Phylloquinol. Phylloquinone + NADH + H+ <=> Phylloquinol + NAD+ (R03816, EC 1.6.5.2). Catalysed by NAD(P)H dehydrogenase (quinone): PSEEN2157, PSEEN2559, PSEEN3245; NAD(P)H dehydrogenase (quinone): PSEEN1353.
Glutaminyl-tRNA <=> L-Glutamyl-tRNA(Gln). Glutaminyl-tRNA + L-Glutamate + Orthophosphate + ADP <=> L-Glutamyl-tRNA(Gln) + L-Glutamine + ATP + H2O (R03905, EC 6.3.5.7). Catalysed by aspartyl-tRNA(Asn)/glutamyl-tRNA(Gln) amidotransferase subunit A: gatA (PSEEN1072); aspartyl-tRNA(Asn)/glutamyl-tRNA(Gln) amidotransferase subunit B: gatB (PSEEN1071); aspartyl-tRNA(Asn)/glutamyl-tRNA(Gln) amidotransferase subunit C: gatC (PSEEN1073).
3'-CMP <=> Cytidine. 3'-CMP + H2O <=> Cytidine + Orthophosphate (R02370, EC 3.1.3.6). Catalysed by 5'/3'-nucleotidase: surE.
2-Hydroxyglutarate <=> 2-Hydroxyglutaryl-CoA. Acetyl-CoA + 2-Hydroxyglutarate <=> Acetate + 2-Hydroxyglutaryl-CoA (R04000, EC 2.8.3.12). Catalysed by glutaconate CoA-transferase, subunit A: catI (PSEEN1163); glutaconate CoA-transferase, subunit B: catJ (PSEEN1164).
3-Hydroxyisovaleryl-CoA <=> 3-Methylcrotonyl-CoA. 3-Hydroxyisovaleryl-CoA <=> 3-Methylcrotonyl-CoA + H2O (R04137, EC 4.2.1.17). Catalysed by enoyl-CoA hydratase: phaA, fadB1x; 3-hydroxyacyl-CoA dehydrogenase / enoyl-CoA hydratase / 3-hydroxybutyryl-CoA epimerase / enoyl-CoA isomerase: fadB.
2-Aminoethylphosphonate <=> Phosphonoacetaldehyde. 2-Aminoethylphosphonate + Pyruvate <=> Phosphonoacetaldehyde + L-Alanine (R04152, EC 2.6.1.37). Catalysed by 2-aminoethylphosphonate-pyruvate transaminase: phnW (PSEEN3553).
(2S,3S)-3-Hydroxy-2-methylbutanoyl-CoA <=> 2-Methylacetoacetyl-CoA. (2S,3S)-3-Hydroxy-2-methylbutanoyl-CoA + NAD+ <=> 2-Methylacetoacetyl-CoA + NADH + H+ (R04203, EC 1.1.1.35). Catalysed by 3-hydroxyacyl-CoA dehydrogenase / enoyl-CoA hydratase / 3-hydroxybutyryl-CoA epimerase / enoyl-CoA isomerase: fadB.
(2S,3S)-3-Hydroxy-2-methylbutanoyl-CoA <=> 2-Methylbut-2-enoyl-CoA. (2S,3S)-3-Hydroxy-2-methylbutanoyl-CoA <=> 2-Methylbut-2-enoyl-CoA + H2O (R04204, EC 4.2.1.17). Catalysed by enoyl-CoA hydratase: phaA, fadB1x; 3-hydroxyacyl-CoA dehydrogenase / enoyl-CoA hydratase / 3-hydroxybutyryl-CoA epimerase / enoyl-CoA isomerase: fadB.
2-Methylbut-2-enoyl-CoA <=> (S)-2-Methylbutanoyl-CoA. (S)-2-Methylbutanoyl-CoA + Acceptor <=> 2-Methylbut-2-enoyl-CoA + Reduced acceptor (R03172, EC 1.3.8.1, 1.3.8.7). Catalysed by butyryl-CoA dehydrogenase: fadFx; acyl-CoA dehydrogenase: PSEEN3343.
5-Hydroxyindoleacetaldehyde <=> 5-Hydroxyindoleacetate. 5-Hydroxyindoleacetaldehyde + NAD+ + H2O <=> 5-Hydroxyindoleacetate + H+ + NADH (R04903, EC 1.2.1.3). Catalysed by aldehyde dehydrogenase (NAD+): PSEEN2586.
5-Hydroxykynurenamine <=> 4,6-Dihydroxyquinoline. 5-Hydroxykynurenamine + H2O + Oxygen <=> 4,6-Dihydroxyquinoline + Ammonia + Hydrogen peroxide + H2O (R04908, EC 1.4.3.4). Catalysed by monoamine oxidase: PSEEN5045.
5-Hydroxykynurenamine <=> 5-Hydroxykynurenine. 5-Hydroxykynurenamine + CO2 <=> 5-Hydroxykynurenine (R04909, EC 4.1.1.28). Catalysed by aromatic-L-amino-acid/L-tryptophan decarboxylase: PSEEN2370.
Se-Methyl-L-selenocysteine <=> Methaneselenol. Se-Methyl-L-selenocysteine + H2O <=> Pyruvate + Ammonia + Methaneselenol (R09366, EC 4.4.1.1). Catalysed by cystathionine gamma-lyase: PSEEN4039.
Selenohomocysteine <=> L-Selenomethionine. Selenohomocysteine + 5-Methyltetrahydropteroyltri-L-glutamate <=> L-Selenomethionine + Tetrahydropteroyltri-L-glutamate (R09365, EC 2.1.1.13, 2.1.1.14). Catalysed by 5-methyltetrahydrofolate--homocysteine methyltransferase: metH; 5-methyltetrahydropteroyltriglutamate--homocysteine methyltransferase: PSEEN2747, metE.
L-Selenomethionine <=> Methaneselenol. L-Selenomethionine + H2O <=> Methaneselenol + Ammonia + 2-Oxobutanoate (R04770, EC 4.4.1.1, 4.4.1.11). Catalysed by cystathionine gamma-lyase: PSEEN4039; methionine-gamma-lyase: mdeA.
L-Selenomethionine <=> Selenomethionyl-tRNA(Met). ATP + L-Selenomethionine + tRNA(Met) <=> AMP + Diphosphate + Selenomethionyl-tRNA(Met) (R04773, EC 6.1.1.10). Catalysed by methionyl-tRNA synthetase: PSEEN0982, metG (PSEEN1220).
Guanosine 3'-phosphate <=> Guanosine. Guanosine 3'-phosphate + H2O <=> Guanosine + Orthophosphate (R02148, EC 3.1.3.6). Catalysed by 5'/3'-nucleotidase: surE.
trans-3-Chloroacrylic acid <=> trans-3-Chloroallyl aldehyde. trans-3-Chloroallyl aldehyde + H2O <=> trans-3-Chloroacrylic acid + 2 H+ (R05237, EC 1.2.1.3). Catalysed by aldehyde dehydrogenase (NAD+): PSEEN2586.
trans-3-Chloroallyl aldehyde <=> trans-3-Chloro-2-propene-1-ol. trans-3-Chloro-2-propene-1-ol + NAD+ <=> trans-3-Chloroallyl aldehyde + NADH + H+ (R05233, EC 1.1.1.1). Catalysed by S-(hydroxymethyl)glutathione dehydrogenase / alcohol dehydrogenase: adhC-1, adhC-2; alcohol dehydrogenase: adhB.
cis-3-Chloroacrylic acid <=> cis-3-Chloroallyl aldehyde. cis-3-Chloroallyl aldehyde + H2O <=> cis-3-Chloroacrylic acid + 2 H+ (R05238, EC 1.2.1.3). Catalysed by aldehyde dehydrogenase (NAD+): PSEEN2586.
cis-3-Chloroallyl aldehyde <=> cis-3-Chloro-2-propene-1-ol. cis-3-Chloro-2-propene-1-ol + NAD+ <=> cis-3-Chloroallyl aldehyde + NADH + H+ (R05234, EC 1.1.1.1). Catalysed by S-(hydroxymethyl)glutathione dehydrogenase / alcohol dehydrogenase: adhC-1, adhC-2; alcohol dehydrogenase: adhB.
Chloroacetic acid <=> Chloroacetaldehyde. Chloroacetaldehyde + NAD+ + H2O <=> Chloroacetic acid + NADH + H+ (R05286, EC 1.2.1.3). Catalysed by aldehyde dehydrogenase (NAD+): PSEEN2586.
D-Galactarate <=> 5-Dehydro-4-deoxy-D-glucarate. D-Galactarate <=> 5-Dehydro-4-deoxy-D-glucarate + H2O (R05608, EC 4.2.1.42). Catalysed by galactarate dehydratase: garD (PSEEN2656).
Cobalt-precorrin 3 <=> Cobalt-precorrin 4. Cobalt-precorrin 3 + S-Adenosyl-L-methionine <=> Cobalt-precorrin 4 + S-Adenosyl-L-homocysteine (R05809, EC 2.1.1.131). Catalysed by cobalt-precorrin 5A hydrolase / cobalt-factor III methyltransferase / precorrin-3B C17-methyltransferase: cobJ.
L-Allothreonine <=> Glycine. L-Allothreonine <=> Glycine + Acetaldehyde (R06171, EC 4.1.2.48). Catalysed by threonine aldolase: ltaE.
(R,R)-Tartaric acid <=> 2-Hydroxy-3-oxosuccinate. (R,R)-Tartaric acid + NAD+ <=> 2-Hydroxy-3-oxosuccinate + NADH + H+ (R06180, EC 1.1.1.93). Catalysed by tartrate dehydrogenase/decarboxylase / D-malate dehydrogenase: PSEEN2132.
2-Fluorobenzoate <=> 2-Fluorocyclohexadiene-cis,cis-1,2-diol-1-carboxylate. 2-Fluorobenzoate + NADH + H+ + Oxygen <=> 2-Fluorocyclohexadiene-cis,cis-1,2-diol-1-carboxylate + NAD+ (R08100, EC 1.14.12.10). Catalysed by benzoate/toluate 1,2-dioxygenase subunit alpha: benA; benzoate/toluate 1,2-dioxygenase subunit beta: benB; benzoate/toluate 1,2-dioxygenase reductase component: benC.
3-Fluorobenzoate <=> 5-Fluorocyclohexadiene-cis,cis-1,2-diol-1-carboxylate. 3-Fluorobenzoate + NADH + H+ + Oxygen <=> 5-Fluorocyclohexadiene-cis,cis-1,2-diol-1-carboxylate + NAD+ (R08109, EC 1.14.12.10). Catalysed by benzoate/toluate 1,2-dioxygenase subunit alpha: benA; benzoate/toluate 1,2-dioxygenase subunit beta: benB; benzoate/toluate 1,2-dioxygenase reductase component: benC.
5-Fluorocyclohexadiene-cis,cis-1,2-diol-1-carboxylate <=> 4-Fluorocatechol. 5-Fluorocyclohexadiene-cis,cis-1,2-diol-1-carboxylate + NAD+ <=> 4-Fluorocatechol + NADH + CO2 + H+ (R08112, EC 1.3.1.25). Catalysed by dihydroxycyclohexadiene carboxylate dehydrogenase: benD.
4-Fluorocatechol <=> 3-Fluoro-cis,cis-muconate. 4-Fluorocatechol + Oxygen <=> 3-Fluoro-cis,cis-muconate (R08115, EC 1.13.11.1). Catalysed by catechol 1,2-dioxygenase: catA.
3-Fluoro-cis,cis-muconate <=> 4-Fluoromuconolactone (R08116, EC 5.5.1.1). Catalysed by muconate cycloisomerase: catB.
4-Fluorobenzoate <=> 4-Fluorocyclohexadiene-cis,cis-1,2-diol-1-carboxylate. 4-Fluorobenzoate + NADH + H+ + Oxygen <=> 4-Fluorocyclohexadiene-cis,cis-1,2-diol-1-carboxylate + NAD+ (R08110, EC 1.14.12.10). Catalysed by benzoate/toluate 1,2-dioxygenase subunit alpha: benA; benzoate/toluate 1,2-dioxygenase subunit beta: benB; benzoate/toluate 1,2-dioxygenase reductase component: benC.
4-Fluorocyclohexadiene-cis,cis-1,2-diol-1-carboxylate <=> 4-Fluorocatechol. 4-Fluorocyclohexadiene-cis,cis-1,2-diol-1-carboxylate + NAD+ <=> 4-Fluorocatechol + NADH + CO2 + H+ (R08113, EC 1.3.1.25). Catalysed by dihydroxycyclohexadiene carboxylate dehydrogenase: benD.
Ethanol <=> Acetaldehyde. Ethanol + Ubiquinone <=> Acetaldehyde + Ubiquinol (R09479, EC 1.1.5.5). Catalysed by alcohol dehydrogenase (quinone), cytochrome c subunit: PSEEN2170.
FADH2 <=> FAD. FADH2 + NAD+ <=> FAD + NADH + H+ (R09748, EC 1.5.1.36). Catalysed by 4-hydroxyphenylacetate 3-hydroxylase, reductase component: C1-hpah.
Reduced riboflavin <=> Riboflavin. Reduced riboflavin + NAD+ <=> Riboflavin + NADH + H+ (R09750, EC 1.5.1.36). Catalysed by 4-hydroxyphenylacetate 3-hydroxylase, reductase component: C1-hpah.
Linamarin <=> Acetone cyanohydrin. Linamarin + H2O <=> Acetone cyanohydrin + beta-D-Glucose (R10040, EC 3.2.1.21). Catalysed by beta-glucosidase: bglX.
(2-Amino-1-hydroxyethyl)phosphonate <=> Glycine. (2-Amino-1-hydroxyethyl)phosphonate + Oxygen <=> Glycine + Orthophosphate (R10722, EC 1.13.11.78). Catalysed by 2-amino-1-hydroxyethylphosphonate dioxygenase (glycine-forming): conserved hypothetical protein (PSEEN0270).
L-Allothreonine <=> L-2-Amino-3-oxobutanoic acid. L-Allothreonine + NADP+ <=> L-2-Amino-3-oxobutanoic acid + NADPH + H+ (R10851, EC 1.1.1.381). Catalysed by 3-hydroxy acid dehydrogenase / malonic semialdehyde reductase: PSEEN4911.
(S)-2-Aminobutanoate <=> 2-Oxobutanoate. (S)-2-Aminobutanoate + 2-Oxoglutarate <=> 2-Oxobutanoate + L-Glutamate (R10991, EC 2.6.1.42). Catalysed by branched-chain amino acid aminotransferase: ilvE.
(S)-2-Aminobutanoate <=> gamma-L-Glutamyl-L-2-aminobutyrate. ATP + L-Glutamate + (S)-2-Aminobutanoate <=> ADP + Orthophosphate + gamma-L-Glutamyl-L-2-aminobutyrate (R10993, EC 6.3.2.2). Catalysed by glutamate---cysteine ligase: gshA.
gamma-L-Glutamyl-L-2-aminobutyrate <=> Ophthalmate. ATP + gamma-L-Glutamyl-L-2-aminobutyrate + Glycine <=> ADP + Orthophosphate + Ophthalmate (R10994, EC 6.3.2.3). Catalysed by glutathione synthase: gshB.
H. pylori KDO2-lipid IVA <=> Stearoyl-KDO2-lipid IVA. Octadecanoyl-[acyl-carrier protein] + H. pylori KDO2-lipid IVA <=> Stearoyl-KDO2-lipid IVA + Acyl-carrier protein (R12193, EC 2.3.1.-). Catalysed by Kdo2-lipid IVA lauroyltransferase/acyltransferase: PSEEN0019, PSEEN1447.
Acyl-[acyl-carrier protein] <=> Acyl phosphate. Acyl-[acyl-carrier protein] + Orthophosphate <=> Acyl phosphate + Acyl-carrier protein (R12240, EC 2.3.1.274). Catalysed by phosphate acyltransferase: plsX (PSEEN1616).
Daidzin <=> Daidzein. Daidzin + H2O <=> Daidzein + beta-D-Glucose (R13051, EC 3.2.1.21). Catalysed by beta-glucosidase: bglX.
Acyl-[acyl-carrier protein] + Malonyl-[acyl-carrier protein] <=> 3-Oxoacyl-[acyl-carrier protein] + CO2 + Acyl-carrier protein (R02768, EC 2.3.1.179, 2.3.1.41). Catalysed by 3-oxoacyl-[acyl-carrier-protein] synthase I: PSEEN0348, fabB; 3-oxoacyl-[acyl-carrier-protein] synthase II: PSEEN0345, fabF.

## Other genes on the map
ccoN-2 (PSEEN1802): cytochrome c oxidase, cbb3-type, subunit I [K00404; EC 7.1.1.9]
ccoN-1 (PSEEN1807): cytochrome c oxidase, cbb3-type, subunit I [K00404; EC 7.1.1.9]
ccoO-2 (PSEEN1801): cytochrome c oxidase, cbb3-type, subunit II [K00405]
ccoO-1 (PSEEN1806): cytochrome c oxidase, cbb3-type, subunit II [K00405]
ccoP-2 (PSEEN1799): cytochrome c oxidase, cbb3-type, subunit III [K00406]
ccoP-1 (PSEEN1804): cytochrome c oxidase, cbb3-type, subunit III [K00406]
ccoQ-2 (PSEEN1800): cytochrome c oxidase, cbb3-type, CcoQ subunit [K00407]
ccoQ-1 (PSEEN1805): cytochrome c oxidase, cbb3-type, CcoQ subunit [K00407]
petA (PSEEN4505): ubiquinol--cytochrome c reductase, iron-sulfur subunit [K00411; EC 7.1.1.8]
petB (PSEEN4504): ubiquinol--cytochrome c reductase, cytochrome b [K00412]
petC (PSEEN4503): ubiquinol--cytochrome c reductase, cytochrome c1 [K00413]
PSEEN5527: putative fatty acid-CoA desaturase [K00507; EC 1.14.19.1]
atpB (PSEEN5549): ATP synthase F0, A subunit [K02108]
atpF (PSEEN5546): ATP synthase F0, B subunit [K02109]
atpE (PSEEN5547): ATP synthase F0, C subunit [K02110]
atpA (PSEEN5544): ATP synthase F1, alpha subunit [K02111; EC 7.1.2.2, 7.2.2.1]
atpD (PSEEN5542): ATP synthase F1, beta subunit [K02112; EC 7.1.2.2, 7.2.2.1]
atpH (PSEEN5545): ATP synthase F1, delta subunit [K02113]
atpC (PSEEN5541): ATP synthase F1, epsilon subunit [K02114]
atpG (PSEEN5543): ATP synthase F1, gamma subunit [K02115]
PSEEN0058: putative cytochrome c oxidase assembly protein [K02258]
coxA (PSEEN0057): cytochrome c oxidase, subunit I [K02274; EC 7.1.1.9]
coxB (PSEEN0056): cytochrome c oxidase, subunit II [K02275; EC 7.1.1.9]
PSEEN0059: putative cytochrome c oxidase, subunit III [K02276; EC 7.1.1.9]
cyoC (PSEEN0958): cytochrome o ubiquinol oxidase subunit III [K02299]
cyoD (PSEEN0959): cytochrome o ubiquinol oxidase, subunit IV [K02300]
rfaC (PSEEN5142): ADP-heptose; LPS heptosyl transferase I [K02841; EC 2.4.99.23]
rfaF (PSEEN5143): ADP-heptose; LPS heptosyltransferase II [K02843; EC 2.4.99.24]
rfaG (PSEEN5141): glucosyltransferase I [K02844; EC 2.4.1.-]
rfaP (PSEEN5140): lipopolysaccharide core biosynthesis; kinase for core heptose of lipopolysaccharide [K02848; EC 2.7.1.235]
ftsI (PSEEN4491): penicillin-binding protein [K03587; EC 3.4.16.4]
mtgA (PSEEN0304): peptidoglycan transglycosylase, biosynthetic [K03814; EC 2.4.99.28]
PSEEN2040: putative pyridine nucleotide-disulphide oxidoreductase [K03885; EC 1.6.5.9]
PSEEN2617: putative NADH dehydrogenase, PNDR family [K03885; EC 1.6.5.9]
ndh (PSEEN4675): NADH dehydrogenase II [K03885; EC 1.6.5.9]
mrcB (PSEEN4715): penicillin-binding protein 1B [K05365; EC 2.4.99.28, 3.4.16.4]
mrcA (PSEEN0328): Penicillin-binding protein 1A [K05366; EC 2.4.99.28, 3.4.16.4]
pbpC (PSEEN4842): transglycosylase of penicillin-binding protein 1c [K05367; EC 2.4.99.28]
PSEEN2489: penicillin-binding protein 2 [K05515; EC 3.4.16.4]
pbpA (PSEEN4826): penicillin-binding protein 2 [K05515; EC 3.4.16.4]
dacC (PSEEN4822): D-ala-D-ala-carboxypeptidase; penicillin-binding protein 5 (precursor) [K07258; EC 3.4.16.4]
dacB (PSEEN3770): D-alanyl-D-alanine carboxypeptidase [K07259; EC 3.4.16.4, 3.4.21.-]
PSEEN0980: putative L-ornithine 5-/L-lysine 6-monooxygenase [K10531; EC 1.14.13.195, 1.14.13.196]
pvdA (PSEEN3223): L-ornithine N5-oxygenase PvdA [K10531; EC 1.14.13.195, 1.14.13.196]
PSEEN4413: putative N-acyl-D-glucosamine 2-epimerase [K18479; EC 5.3.1.31]
PSEEN3262: conserved hypothetical protein [K19200]
conserved hypothetical protein (PSEEN0278): putative signal peptide [K21830; EC 3.1.3.75]
PSEEN5246: putative fumarylacetoacetate (FAA) hydrolase [K29029; EC 5.3.2.2]

This pathway is Metabolic pathways - Pseudomonas entomophila.
KEGG pathway pen01100

## Modules complete in this genome
Valine/isoleucine biosynthesis, pyruvate => valine / 2-oxobutanoate => isoleucine (M00019)
Serine biosynthesis, glycerate-3P => serine (M00020)
Cysteine biosynthesis, serine => cysteine (M00021)
Shikimate pathway, phosphoenolpyruvate + erythrose-4P => chorismate (M00022)
Tryptophan biosynthesis, chorismate => tryptophan (M00023)
Phenylalanine biosynthesis, chorismate => phenylpyruvate => phenylalanine (M00024)
Riboflavin biosynthesis, plants and bacteria, GTP => riboflavin/FMN/FAD (M00125)
Histidine biosynthesis, PRPP => histidine (M00026)
Ornithine biosynthesis, glutamate => ornithine (M00028)
Pyrimidine degradation, uracil => beta-alanine, thymine => 3-aminoisobutanoate (M00046)
De novo purine biosynthesis, PRPP + glutamine => IMP (M00048)
Adenine ribonucleotide biosynthesis, IMP => ADP,ATP (M00049)
Guanine ribonucleotide biosynthesis, IMP => GDP,GTP (M00050)
Pyrimidine ribonucleotide biosynthesis, UMP => UDP/UTP,CDP/CTP (M00052)
Cytochrome c oxidase, cbb3-type (M00156)
Polyamine biosynthesis, arginine => ornithine => putrescine (M00134)
Deoxyribonucleotide biosynthesis, ADP/GDP/CDP/UDP => dATP/dGTP/dCTP/dUTP (M00053)
Leucine degradation, leucine => acetoacetate + acetyl-CoA (M00036)
Tyrosine biosynthesis, chorismate => arogenate => tyrosine (M00040)
beta-Oxidation, acyl-CoA synthesis (M00086)
CMP-KDO biosynthesis, ribulose-5P => CMP-KDO (M00063)
Tyrosine degradation, tyrosine => homogentisate (M00044)
Histidine degradation, histidine => N-formiminoglutamate => glutamate (M00045)
NADH:quinone oxidoreductase, prokaryotes (M00144)
Succinate dehydrogenase, prokaryotes (M00149)
Citrate cycle, first carbon oxidation, oxaloacetate => 2-oxoglutarate (M00010)
Citrate cycle, second carbon oxidation, 2-oxoglutarate => oxaloacetate (M00011)
Glyoxylate cycle (M00012)
Glycolysis, core module involving three-carbon compounds (M00002)
Gluconeogenesis, oxaloacetate => fructose-6P (M00003)
Pentose phosphate pathway (Pentose phosphate cycle) (M00004)
PRPP biosynthesis, ribose-5P => PRPP (M00005)
Pentose phosphate pathway, oxidative phase, glucose-6P => ribulose-5P (M00006)
NAD biosynthesis, aspartate => quinolinate => NAD (M00115)
Ubiquinone biosynthesis, prokaryotes, chorismate (+ polyprenyl-PP) => ubiquinol (M00117)
Glutathione biosynthesis, glutamate => glutathione (M00118)
Pentose phosphate pathway, non-oxidative phase, fructose-6P => ribose-5P (M00007)
Entner-Doudoroff pathway, glucose-6P => glyceraldehyde-3P + pyruvate (M00008)
Citrate cycle (TCA cycle, Krebs cycle) (M00009)
Proline biosynthesis, glutamate => proline (M00015)
Lysine biosynthesis, succinyl-DAP pathway, aspartate => lysine (M00016)
Threonine biosynthesis, aspartate => homoserine => threonine (M00018)
Coenzyme A biosynthesis, pantothenate => CoA (M00120)
Heme biosynthesis, plants and bacteria, glutamate => heme (M00121)
Cobalamin biosynthesis, cobyrinate a,c-diamide => cobalamin (M00122)
Biotin biosynthesis, pimeloyl-ACP/CoA => biotin (M00123)
Pyridoxal phosphate biosynthesis, erythrose-4P => pyridoxal-P (M00124)
Assimilatory sulfate reduction, sulfate => H2S (M00176)
Homoprotocatechuate degradation, homoprotocatechuate => 2-oxohept-3-enedioate (M00533)
Cytochrome bc1 complex respiratory unit (M00151)
Cytochrome c oxidase, prokaryotes (M00155)
UDP-Glc biosynthesis, Glc => UDP-Glc (M00549)
Betaine biosynthesis, choline => betaine (M00555)
Glycine cleavage system (M00621)
Cytochrome o ubiquinol oxidase (M00417)
Benzoate degradation, benzoate => catechol / methylbenzoate => methylcatechol (M00551)
Catechol ortho-cleavage, catechol => 3-oxoadipate (M00568)
Isoleucine biosynthesis, threonine => 2-oxobutanoate => isoleucine (M00570)
F-type ATPase, prokaryotes and chloroplasts (M00157)
Leucine biosynthesis, 2-oxoisovalerate => 2-oxoisocaproate (M00432)
Fatty acid biosynthesis, initiation (M00082)
Fatty acid biosynthesis, elongation (M00083)
CAM (Crassulacean acid metabolism), dark (M00168)
Pyruvate oxidation, pyruvate => acetyl-CoA (M00307)
beta-Oxidation (M00087)
Phosphatidylethanolamine (PE) biosynthesis, PA => PS => PE (M00093)
Arginine biosynthesis, ornithine => arginine (M00844)
Siroheme biosynthesis, glutamyl-tRNA => siroheme (M00846)
dTDP-L-Rha biosynthesis, Glc-1P => dTDP-L-Rha (M00793)
Lipoic acid biosynthesis, plants and bacteria, octanoyl-ACP => dihydrolipoyl-E2/H (M00881)
Molybdenum cofactor biosynthesis, GTP => molybdenum cofactor (M00880)
Pyrimidine deoxyribonucleotide biosynthesis, UDP => dTTP (M00938)
Betaine degradation, bacteria, betaine => pyruvate (M00975)
UDP-L-FucNAc biosynthesis, UDP-GlcNAc => UDP-L-FucNAc (M00923)
Hydroxyproline degradation, trans-4-hydroxy-L-proline => 2-oxoglutarate (M00948)
Proline degradation, proline => glutamate (M00970)
Lysine degradation, bacteria, L-lysine => glutarate => succinate/acetyl-CoA (M00957)
Guanine ribonucleotide degradation, GMP => Urate (M00959)
UDP-GlcNAc biosynthesis, prokaryotes, Fru-6P => UDP-GlcNAc (M00909)
Adenine ribonucleotide degradation, AMP => Urate (M00958)
UDP-MurNAc biosynthesis, Fru-6P => UDP-MurNAc (M00995)
GDP-DDmanHep biosynthesis, sedoheptulose-7P => GDP-DDmanHep (M01028)
PreQ1 biosynthesis, GTP => 7-Aminomethyl-7-deazaguanine (M00988)
UDP-GlcA/GalA biosynthesis, UDP-Glc => UDP-GlcA => UDP-GalA (M00999)
UDP-QuiNAc biosynthesis, UDP-GlcNAc => UDP-QuiNAc (M01009)
UDP-MurNAc biosynthesis, anhMurNAc => UDP-MurNAc (M00996)
Methylcitrate cycle (M00982)
GDP-Man biosynthesis, Fru-6P => GDP-Man (M01000)

## Related pathways
Glycolysis / Gluconeogenesis; Citrate cycle (TCA cycle); Pentose phosphate pathway; Pentose and glucuronate interconversions; Fructose and mannose metabolism; Galactose metabolism; Ascorbate and aldarate metabolism; Fatty acid biosynthesis; Fatty acid degradation; Ubiquinone and other terpenoid-quinone biosynthesis; Oxidative phosphorylation; Arginine biosynthesis; Purine metabolism; Pyrimidine metabolism; Alanine, aspartate and glutamate metabolism; Glycine, serine and threonine metabolism; Monobactam biosynthesis; Cysteine and methionine metabolism; Valine, leucine and isoleucine degradation; Valine, leucine and isoleucine biosynthesis; Lysine biosynthesis; Lysine degradation; Penicillin and cephalosporin biosynthesis; Arginine and proline metabolism; Carbapenem biosynthesis; Histidine metabolism; Tyrosine metabolism; Phenylalanine metabolism; Chlorocyclohexane and chlorobenzene degradation; Benzoate degradation; Fluorobenzoate degradation; Tryptophan metabolism; Phenylalanine, tyrosine and tryptophan biosynthesis; Novobiocin biosynthesis; beta-Alanine metabolism; Taurine and hypotaurine metabolism; Phosphonate and phosphinate metabolism; Selenocompound metabolism; Cyanoamino acid metabolism; D-Amino acid metabolism; Glutathione metabolism; Starch and sucrose metabolism; Amino sugar and nucleotide sugar metabolism; Streptomycin biosynthesis; Polyketide sugar unit biosynthesis; Acarbose and validamycin biosynthesis; Lipopolysaccharide biosynthesis; O-Antigen nucleotide sugar biosynthesis; Exopolysaccharide biosynthesis; Peptidoglycan biosynthesis; Teichoic acid biosynthesis; Glycerolipid metabolism; Inositol phosphate metabolism; Glycerophospholipid metabolism; alpha-Linolenic acid metabolism; Pyruvate metabolism; Dioxin degradation; Xylene degradation; Toluene degradation; Chloroalkane and chloroalkene degradation; Naphthalene degradation; Aminobenzoate degradation; Glyoxylate and dicarboxylate metabolism; Nitrotoluene degradation; Propanoate metabolism; Styrene degradation; Butanoate metabolism; C5-Branched dibasic acid metabolism; One carbon pool by folate; Methane metabolism; Carbon fixation by Calvin cycle; Other carbon fixation pathways; Thiamine metabolism; Riboflavin metabolism; Vitamin B6 metabolism; Nicotinate and nicotinamide metabolism; Pantothenate and CoA biosynthesis; Biotin metabolism; Lipoic acid metabolism; Folate biosynthesis; Porphyrin metabolism; Terpenoid backbone biosynthesis; Carotenoid biosynthesis; Pinene, camphor and geraniol degradation; Nitrogen metabolism; Sulfur metabolism; Caprolactam degradation; Degradation of flavonoids; Biosynthesis of various other secondary metabolites; Biosynthesis of various antibiotics; Biosynthesis of various plant secondary metabolites; Biosynthesis of unsaturated fatty acids; Biosynthesis of siderophore group nonribosomal peptides
